# Styrene degradation - Brevundimonas sp. 'scallop'
KEGG pathway bres00643
Organism: Brevundimonas sp. 'scallop' (Prokaryotes > Bacteria > Alphaproteobacteria > Brevundimonas)
Projected from a reference pathway through KEGG orthologs, so not all of it need apply to this organism.
Class: Metabolism > Xenobiotics biodegradation and metabolism

Reactions
  Homogentisate => 4-Maleylacetoacetate. Homogentisate + Oxygen <=> 4-Maleylacetoacetate (R02519, EC 1.13.11.5). Catalysed by homogentisate 1,2-dioxygenase: E4341_04300.
  4-Maleylacetoacetate <=> 4-Fumarylacetoacetate (R03181, EC 5.2.1.2). Catalysed by maleylacetoacetate isomerase: maiA (E4341_03310).
  4-Fumarylacetoacetate => Fumarate + Acetoacetate. Acetoacetate + Fumarate <=> 4-Fumarylacetoacetate + H2O (R01364, EC 3.7.1.2). Catalysed by fumarylacetoacetate (FAA) hydrolase: E4341_03805.
  Acrylamide => Acrylic acid. Acrylic acid + Ammonia <=> Acrylamide + H2O (R05551, EC 3.5.1.4). Catalysed by amidase: E4341_08370.
  2-Phenylacetamide => Phenylacetic acid. 2-Phenylacetamide + H2O <=> Phenylacetic acid + Ammonia (R02540, EC 3.5.1.4). Catalysed by amidase: E4341_08370.
